Geraniol degradation in Syntrophomonas wolfei subsp. wolfei (strain DSM 2245B / Goettingen)
Subsystem of Path2Models BMID000000140261, a genome-scale metabolic model of Syntrophomonas wolfei subsp. wolfei (strain DSM 2245B / Goettingen). It holds 1 reaction and 1 gene.
The model assigns no subsystems; reactions are grouped by the KEGG pathway of their KEGG reaction, so a group may be only a fragment of its pathway. Arrows are two-way because the pipeline did not curate directions.

- H2O + cis-geranoyl-CoA(4-) ⇌ H(+) + CoA + geranate in the intracellular. R08097 (EC 2.8.3.-), encoded by Swol_1481.